Lysine biosynthesis in an organism or community that the file does not name
Subsystem of bin_48 (msysbio/microbetag), a genome-scale metabolic model of an organism or community that the file does not name. It holds 12 reactions and 10 genes.
The model file names no subsystems; reactions are grouped by the subsystem or pathway that their identifiers have in BiGG, VMH, KEGG or MetaCyc, so a group may be only a fragment of its pathway.

- Pyruvate + L-Aspartate4-semialdehyde <=> (2S,4S)-4-Hydroxy-2,3,4,5-tetrahydrodipicolinate + H2O + H+ in the cytosol. L-aspartate-4-semialdehyde hydro-lyase [adding pyruvate and cyclizing; (2S,4S)-4-hydroxy-2,3,4,5-tetrahydrodipicolinate-forming] (EC 4.3.3.7), encoded by bin_48.peg.1040.
- H2O + NADP + tetrahydrodipicolinate <=> NADPH + H+ + (2S,4S)-4-Hydroxy-2,3,4,5-tetrahydrodipicolinate in the cytosol. 2,3,4,5-tetrahydrodipicolinate:NADP+ 4-oxidoreductase, encoded by bin_48.peg.108 or bin_48.peg.3102.
- H2O + NAD + tetrahydrodipicolinate <=> NADH + H+ + (2S,4S)-4-Hydroxy-2,3,4,5-tetrahydrodipicolinate in the cytosol. 2,3,4,5-tetrahydrodipicolinate:NAD+ 4-oxidoreductase (EC 1.17.1.8), encoded by bin_48.peg.108 or bin_48.peg.3102.
- L-2-Amino-6-oxopimelate => H2O + H+ + tetrahydrodipicolinate in the cytosol. rxn03012 (EC 3.5.99.-), no gene assigned.
- tetrahydrodipicolinate + H2O + Succinyl-CoA => N-Succinyl-L-2-amino-6-oxopimelate + CoA in the cytosol. Succinyl-CoA:2,3,4,5-tetrahydropyridine-2,6-dicarboxylate N-succinyltransferase (EC 2.3.1.117), encoded by bin_48.peg.1245.
- L-Glutamate + N-Succinyl-L-2-amino-6-oxopimelate => 2-Oxoglutarate + N-Succinyl-L-2,6-diaminopimelate in the cytosol. N-Succinyl-L-2,6-diaminoheptanedioate:2-oxoglutarate amino-transferase (EC 2.6.1.17), no gene assigned.
- N-Succinyl-L-2,6-diaminopimelate + H2O <=> Succinate + LL-2,6-Diaminopimelate in the cytosol. N-Succinyl-LL-2,6-diaminoheptanedioate amidohydrolase (EC 3.5.1.18), encoded by bin_48.peg.624 or bin_48.peg.1248.
- LL-2,6-Diaminopimelate <=> meso-2,6-Diaminopimelate in the cytosol. LL-2,6-Diaminoheptanedioate 2-epimerase (EC 5.1.1.7), encoded by bin_48.peg.2584.
- UDP-N-acetylmuramoyl-L-alanyl-D-glutamate + ATP + meso-2,6-Diaminopimelate => ADP + Phosphate + H+ + UDP-N-acetylmuramoyl-L-alanyl-D-gamma-glutamyl-meso-2-6-diaminopimelate in the cytosol. UDP-N-acetylmuramoyl-L-alanyl-D-glutamate:(L)-meso-2,6-diaminoheptanedioate gamma-ligase (ADP-forming) (EC 6.3.2.13), encoded by bin_48.peg.3001.
- ATP + Ala-Ala + UDP-N-acetylmuramoyl-L-alanyl-D-gamma-glutamyl-meso-2-6-diaminopimelate => ADP + Phosphate + H+ + UDP-N-acetylmuramoyl-L-alanyl-D-glutamyl-6-carboxy-L-lysyl-D-alanyl- D-alanine in the cytosol. UDP-N-acetylmuramoyl-L-alanyl-D-glutamyl-meso-2,6-diaminoheptanedioate:D-alanyl-D-alanine ligase(ADP-forming) (EC 6.3.2.10, 6.3.2.15), encoded by bin_48.peg.3000.
- H+ + meso-2,6-Diaminopimelate => CO2 + L-Lysine in the cytosol. meso-2,6-diaminoheptanedioate carboxy-lyase (L-lysine-forming) (EC 4.1.1.20), encoded by bin_48.peg.698.
- NADP + tetrahydrodipicolinate <=> NADPH + H+ + Dihydrodipicolinate in the cytosol. 2,3,4,5-Tetrahydrodipicolinate:NADP+ oxidoreductase (EC 1.3.1.26), encoded by bin_48.peg.108 or bin_48.peg.3102.